A KEGG organism pathway
Organism: Streptomyces hygroscopicus subsp. jinggangensis 5008 (Prokaryotes > Bacteria > Actinomycetota > Streptomyces)
Projected from a reference pathway through KEGG orthologs, so not all of it need apply to this organism.

Genes
* SHJG_1314: dipeptidase [K08641; EC 3.4.13.22]
* SHJG_6157: D-alanine--D-alanine ligase B [K01921; EC 6.3.2.4]
* SHJG_6672: D-alanyl-alanine synthetase A [K01921; EC 6.3.2.4]
* SHJG_5842: alanine racemase [K01775; EC 5.1.1.1]
* SHJG_3568: UDP-N-acetylmuramoylalanyl-D-glutamyl-2,6-diaminopimelate-D-alanyl-alanyl ligase [K01929; EC 6.3.2.10]
* SHJG_3567: phospho-N-acetylmuramoyl-pentapeptide-transferase [K01000; EC 2.7.8.13]
* SHJG_3564: N-acetylglucosaminyl transferase [K02563; EC 2.4.1.227]
* SHJG_3742: hypothetical protein [K18353]

This pathway is Vancomycin resistance - Streptomyces hygroscopicus subsp. jinggangensis 5008.
KEGG pathway shy01502
Class: Human Diseases > Drug resistance: antimicrobial

Vancomycin (VCM) is a glycopeptide antibiotic agent that inhibits the synthesis of peptidolgycan in the production of bacterial cell walls. It is active in most Gram-positive bacteria and acts by binding to the D-Ala-D-Ala C-terminus of pentapeptide, thus blocking the addition of subunits to the peptidoglycan backbone. The resistance to VCM was first described among enterococci in the late 1980s in Europe. Subsequently, vancomycin-resistant enteococci (VRE) have been observed in many countries. The genes encoding resistance are carried on plasmids that can tranfer themselves from cell to cell and on tranponsons that can jump from plamids to the chromosome. Up to now, at least six resistance operon types are characterized, namely VanA, VanB, VanC, VanD, VanE and VanG. The VanA and VanB operons are detected on plasmids or in the chromosome, whereas the rest are found in the chromosome. In addition, Streptomyces, which is non-pathogenic, non-glycopeptide-producing actinomycete, also shows high-level resistance to VCM. In Streptomyces, novel genes (vanK and vanJ) are characterized with no counterparts found in the resistance clusters of pathogenic bacteria. The expression of vancomycin resistance pathway is induced by the VanS-VanR two component system, and D-Ala-D-Lac or D-Ala-D-Ser dipsipeptides are formed in place of D-Ala-D-Ala dipeptide. Thus, VCM cannot bind to pentadepsipeptide[D-Lac] or pentadepsipeptide[D-Ser]. The D-Ala-D-Lac variation shows high levels of resistance to VCM, especially in VanA type, wheras the D-Ala-D-Ser variation shows low levels of resistance. The modified pepidoglycan can interact with cross-linking enzymes (PBPs), thus cell wall is successfully formed.
